De Novo Triacylglycerol Biosynthesis TG(22:2(13Z,16Z)/20:5(5Z,8Z,11Z,14Z,17Z)/18:4(6Z,9Z,12Z,15Z)) (PW175400)

Organism: Rattus norvegicus
Category: Metabolic
Propagated by homology from PW026071

Reactions among these elements
1. Dihydroxyacetone phosphate + NADH => Glycerol 3-phosphate + NAD; catalysed by Glycerol-3-phosphate dehydrogenase [NAD(+)], cytoplasmic
2. Docosadienoyl-CoA + Glycerol 3-phosphate => Coenzyme A + LysoPA(22:2(13Z,16Z)/0:0); catalysed by Glycerol-3-phosphate acyltransferase (Gpat2)
3. LysoPA(22:2(13Z,16Z)/0:0) + Eicosapentaenoyl-CoA => Coenzyme A + PA(22:2(13Z,16Z)/20:5(5Z,8Z,11Z,14Z,17Z)); catalysed by 1-Acyl-sn-glycerol-3-phosphate acyltransferase
4. PA(22:2(13Z,16Z)/20:5(5Z,8Z,11Z,14Z,17Z)) + Water => DG(22:2(13Z,16Z)/20:5(5Z,8Z,11Z,14Z,17Z)/0:0) + Phosphate; catalysed by Phosphatidate phosphatase
5. DG(22:2(13Z,16Z)/20:5(5Z,8Z,11Z,14Z,17Z)/0:0) + Stearidonoyl-CoA => TG(22:2(13Z,16Z)/20:5(5Z,8Z,11Z,14Z,17Z)/18:4(6Z,9Z,12Z,15Z)) + Coenzyme A; catalysed by Diacylglycerol O-acyltransferase

Proteins
Glycerol-3-phosphate dehydrogenase [NAD(+)], cytoplasmic (Gpd1, Q5I0F4)

Metabolites
Coenzyme A; DG(22:2(13Z,16Z)/20:5(5Z,8Z,11Z,14Z,17Z)/0:0); Dihydroxyacetone phosphate; Docosadienoyl-CoA; Eicosapentaenoyl-CoA; Glycerol 3-phosphate; Hydrogen Ion; LysoPA(22:2(13Z,16Z)/0:0); NAD; NADH; PA(22:2(13Z,16Z)/20:5(5Z,8Z,11Z,14Z,17Z)); Phosphate; Stearidonoyl-CoA; TG(22:2(13Z,16Z)/20:5(5Z,8Z,11Z,14Z,17Z)/18:4(6Z,9Z,12Z,15Z)); Water

Summary
A triglyceride (TG, triacylglycerol, TAG, or triacylglyceride) is an ester derived from glycerol and three fatty acids. Triglycerides are the main constituents of body fat in humans and other animals, as well as vegetable fat. They are also present in the blood to enable the bidirectional transference of adipose fat and blood glucose from the liver, and are a major component of human skin oils. (Wikipedia) De novo biosynthesis of triglycerides is also known as the phosphatidic acid pathway, and it is mainly associated with the liver and adipose tissue. All membrane-localized enzymes are coloured dark green in the image. First, dihydroxyacetone phosphate (or glycerone phosphate) from glycolysis is used by the cytosolic enzyme glycerol-3-phosphate dehydrogenase [NAD(+)] to synthesize sn-glycerol 3-phosphate. Second, the mitochondrial outer membrane enzyme glycerol-3-phosphate acyltransferase esterifies an acyl-group to the sn-1 position of sn-glycerol 3-phosphate to form 1-acyl-sn-glycerol 3-phosphate (lysophosphatidic acid or LPA). The next three steps are localized to the endoplasmic reticulum membrane. The enzyme 1-acyl-sn-glycerol-3-phosphate acyltransferase converts LPA into phosphatidic acid (1,2-diacyl-sn-glycerol 3-phosphate) by esterifying an acyl-group to the sn-2 position of the glycerol backbone. Next, magnesium-dependent phosphatidate phosphatase catalyzes the conversion of phosphatidic acid into diacylglycerol. Last, the enzyme diacylglycerol O-acyltransferase synthesizes triacylglycerol from diacylglycerol and a fatty acyl-CoA.